One subsystem of Gut microbiome atlas model msp_0554, a genome-scale metabolic model of Anaerostipes hadrus 2 (metagenomic species pangenome msp_0554): 9 reactions.
The model file names no subsystems; reactions are grouped by the subsystem or pathway that their identifiers have in BiGG, VMH, KEGG or MetaCyc, so a group may be only a fragment of its pathway.

- NAD + CoA + Acetaldehyde → NADH + Acetyl-CoA + H+ in the cytosol. acetaldehyde:NAD+ oxidoreductase (CoA-acetylating) (EC 1.2.1.10), no gene assigned.
- 2-Oxoglutarate + L-Phenylalanine ⇌ L-Glutamate + Phenylpyruvate in the cytosol. L-Phenylalanine:2-oxoglutarate aminotransferase (EC 2.6.1.1, 2.6.1.1, 2.6.1.9, 2.6.1.5, 2.6.1.57, 2.6.1.58, 2.6.1.9), no gene assigned.
- Pyruvate + Acetaldehyde ⇌ 4-Hydroxy-2-oxovalerate in the cytosol. 4-hydroxy-2-oxopentanoate pyruvate-lyase (EC 4.1.3.39), no gene assigned.
- H2O + Hippurate ⇌ Glycine + Benzoate in the cytosol. N-Benzoylglycine amidohydrolase (EC 3.5.1.32), no gene assigned.
- S-Adenosyl-L-methionine + Caffeoyl-CoA → S-Adenosyl-homocysteine + H+ + Feruloyl-CoA in the cytosol. S-Adenosyl-L-methionine:caffeoyl-CoA 3-O-methyltransferase (EC 2.1.1.104), no gene assigned.
- NADH + H+ + (E)-Cinnamate → NAD + Phenylpropanoate in the cytosol. Phenylpropanoate:NAD+ delta2-oxidoreductase (EC 1.3.1.31), no gene assigned.
- H2O + 2-Hydroxy-6-oxonona-2,4-diene-1,9-dioate → Succinate + H+ + Oxopent-4-enoate in the cytosol. 2-hydroxy-6-ketonona-2,4-dienedioic acid hydrolase (EC 3.7.1.-), no gene assigned.
- H2O + O2 + Phenethylamine → NH3 + H2O2 + alpha-Tolualdehyde in the cytosol. Phenethylamine:oxygen oxidoreductase (deaminating) (EC 1.4.3.21, 1.4.3.4, 1.4.3.6), no gene assigned.
- H2O + 2-Hydroxy-6-ketononatrienedioate → H+ + Fumarate + Oxopent-4-enoate in the cytosol. 2-hydroxy-6-ketononotrienedioate hydrolase (EC 3.7.1.-), no gene assigned.

Subsystem: Phenylalanine metabolism